One subsystem of 1321940.5 (emmamglass/PATHGENN), a genome-scale metabolic model of Helicobacter pylori UM066: 14 reactions and 14 genes.
The model file names no subsystems; reactions are grouped by the subsystem or pathway that their identifiers have in BiGG, VMH, KEGG or MetaCyc, so a group may be only a fragment of its pathway.
Gene identifiers with a prefix, such as hpyu:K751_07410, appear to be sequence matches in KEGG and can belong to other species.

- NADP + 1-Pyrroline-5-carboxylate + 2 H2O <-> NADPH + L-Glutamate + H+ in the cytosol. (S)-1-Pyrroline-5-Carboxylate:Nadp+ Oxidoreductase (EC 1.5.1.12), encoded by hpyu:K751_07410.
- NAD + 2 H2O + 1-Pyrroline-5-carboxylate <-> NADH + L-Glutamate + H+ in the cytosol. 1-Pyrroline-5-Carboxylate Dehydrogenase (EC 1.5.1.12), encoded by hpyu:K751_07410.
- L-Aspartate + 2-Oxoglutarate <-> Oxaloacetate + L-Glutamate in the cytosol. 2-oxoglutarate-glutamate aminotransferase (EC 2.6.1.1), encoded by hpyu:K751_04020.
- ATP + NH3 + L-Glutamate -> ADP + Phosphate + L-Glutamine + H+ in the cytosol. Glutamate-Ammonia Ligase (EC 6.3.1.2), encoded by hpyr:K747_06620.
- H2O + L-Glutamine -> NH3 + L-Glutamate in the cytosol. GLUN (EC 3.5.1.2, 3.5.1.38, 6.3.5.4), encoded by hpyu:K751_01430 or haxi:HAALTHF_04080n or hpyu:K751_02860.
- L-Glutamine + D-fructose-6-phosphate <-> L-Glutamate + D-Glucosamine phosphate in the cytosol. Glucosamine--Fructose-6-Phosphate Aminotransferase (Isomerizing) (EC 2.6.1.16), encoded by hpyu:K751_00100.
- NADP + 2 L-Glutamate <-> NADPH + 2-Oxoglutarate + L-Glutamine + H+ in the cytosol. GOGAT (EC 1.4.1.13), encoded by fpe:Ferpe_2010.
- 2-Oxoglutaramate + H2O <-> NH3 + 2-Oxoglutarate in the cytosol. 2-Oxoglutaramate amidohydrolase (EC 3.5.1.-, 3.5.1.111, 3.5.1.3), encoded by hpyu:K751_05895.
- H2O + NADP + L-Glutamate <-> NADPH + NH3 + 2-Oxoglutarate + H+ in the cytosol. Glutamate Dehydrogenase 2 (EC 1.4.1.3, 1.4.1.4), encoded by fpe:Ferpe_2010 or hpyu:K751_02285.
- 2-Oxosuccinamate + H2O <-> NH3 + Oxaloacetate in the cytosol. 2-Oxosuccinamate amidohydrolase (EC 3.5.1.-, 3.5.1.3), encoded by hpyu:K751_05895.
- H2O + NAD + L-Alanine <-> NADH + NH3 + Pyruvate + H+ in the cytosol. L-Alanine:NAD+ oxidoreductase (deaminating) (EC 1.4.1.1), encoded by hpyu:K751_08140.
- L-Alanine + Glyoxalate <-> Pyruvate + Glycine in the cytosol. Alanine--Glyoxylate Aminotransferase (EC 2.6.1.44), encoded by psyc:DABAL43B_1131.
- L-Asparagine + H2O -> NH3 + L-Aspartate in the cytosol. ASNN (EC 3.5.1.1, 3.5.1.38), encoded by hpyu:K751_04250.
- L-Aspartate <-> NH3 + Fumarate in the cytosol. L-Aspartate ammonia-lyase (EC 3.5.1.38, 4.3.1.1), encoded by hpo:HMPREF4655_20951.

Genes: hpyu:K751_07410, hpyu:K751_04020, hpyu:K751_01430, haxi:HAALTHF_04080n, hpyu:K751_02860, hpyu:K751_08140, hpo:HMPREF4655_20951, hpyr:K747_06620, psyc:DABAL43B_1131, hpyu:K751_05895, hpyu:K751_00100, fpe:Ferpe_2010, hpyu:K751_02285, hpyu:K751_04250

Subsystem: Alanine, aspartate and glutamate metabolism